A KEGG organism pathway
Organism: Helicobacter pylori oki102 (Prokaryotes > Bacteria > Campylobacterota > Helicobacter)
Derived from the reference map by orthology, which does not show that the pathway is active here.

[Genes]
* HPOKI102_06515: RNA pyrophosphohydrolase [K08311; EC 3.6.1.-]
* eno (HPOKI102_01070): enolase [K01689; EC 4.2.1.11]
* HPOKI102_06430: polynucleotide phosphorylase [K00962; EC 2.7.7.8]
* HPOKI102_06625: ribonuclease R [K12573; EC 3.1.13.1]
* HPOKI102_01540: DEAD/DEAH box helicase [K05592; EC 5.6.2.7]
* HPOKI102_04265: transcription termination factor Rho [K03628]
* HPOKI102_03240: ribonuclease Y [K18682; EC 3.1.-.-]
* HPOKI102_07200: ribonuclease J [K12574; EC 3.1.-.-]
* dnaK (HPOKI102_00845): molecular chaperone DnaK [K04043]
* groEL (HPOKI102_00075): molecular chaperone GroEL [K04077; EC 5.6.1.7]
* HPOKI102_02490: polyphosphate kinase [K00937; EC 2.7.4.1]
* HPOKI102_03815: poly(A) polymerase [K00970; EC 2.7.7.19]

Name of this pathway: RNA degradation - Helicobacter pylori oki102
KEGG pathway hpyb03018
Class: Genetic Information Processing > Folding, sorting and degradation
